Pyruvate metabolism in Escherichia coli KTE35
Subsystem of AGORA2 Escherichia coli KTE35, a genome-scale metabolic model of Escherichia coli KTE35, version 2.01. It holds 32 reactions and 64 genes.

1. L-Citramalyl-CoA hydro-lyase
   (3S)-citramalyl-CoA(5-) <-> H2O + itaconyl-CoA(5-)  (cytosol)
   Genes: WC3_RS01310

2. aldehyde dehydrogenase (aminoacetaldehyde, nad[c]), EC 1.2.1.3
   Aminoacetaldehyde + H2O + NAD+ <-> Glycine + 2 H+ + NADH  (cytosol)
   Genes: WP_000183980.1 or WP_000153502.1
   MetaNetX MNXR27865

3. (R)-Acetoin racemase
   (R)-Acetoin <-> (S)-Acetoin  (cytosol)
   Genes: WC3_RS03115 or WP_000816280.1

4. 2-Oxogluterate synthase, EC 1.2.4.2, 1.8.1.4, 2.3.1.61
   CO2 + NADH + Succinyl-CoA -> 2-Oxoglutarate + CoA + NAD+  (cytosol)
   Genes: WC3_RS08450 or WC3_RS08455
   MetaNetX MNXR595

5. alcohol dehydrogenase (glycerol), EC 1.1.1.1
   D-Glyceraldehyde + H+ + NADH <-> Glycerol + NAD+  (cytosol)
   Genes: WC3_RS20050 or WC3_RS01930 or WC3_RS15310 or WP_000737348.1 or WC3_RS11185 or WP_001058802.1 or WC3_RS22100 or WP_000741518.1
   MetaNetX MNXR68334

6. Lactaldehyde Dehydrogenase, EC 1.2.1.22
   H2O + (S)-lactaldehyde + NAD+ -> 2 H+ + L-lactate + NADH  (cytosol)
   Genes: WC3_RS01935 or WC3_RS15600
   Rhea 14280; KEGG R01446; MetaNetX MNXR101018

7. S lactate acetaldehyde lyase formate forming
   L-lactate -> Acetaldehyde + Formate  (cytosol)
   Genes: WC3_RS21510

8. acetaldehyde dehydrogenase (acetylating), EC 1.2.1.10
   Acetaldehyde + CoA + NAD+ <-> Acetyl-CoA + H+ + NADH  (cytosol)
   Genes: WC3_RS11185 or WP_000044314.1 or WC3_RS07845
   MetaNetX MNXR353

9. Acetyl-CoA:carbon-dioxide ligase (ADP-forming), EC 6.4.1.2
   Acetyl-CoA + Carboxybiotin-carboxyl-carrier protein -> Holocarboxylase (biotin covalent bound to Lys residue of apoC) + Malonyl-CoA  (cytosol)
   Genes: WC3_RS20505 and WC3_RS18400
   MetaNetX MNXR48676

10. Pyruvate-flavodoxin oxidoreductase (EC 1.2.7.-), EC 1.2.7.1
   Acetyl-CoA + CO2 + Reduced ferredoxin <-> CoA + Oxidized ferredoxin + H+ + Pyruvate  (cytosol)
   Genes: WC3_RS15780
   MetaNetX MNXR84837

11. 4-hydroxy-2-oxohexanoate pyruvate-lyase (propanal-forming)
   Propanal + Pyruvate <-> 4-Hydroxy-2-oxohexanoate  (cytosol)
   Genes: WP_001013499.1 or WC3_RS19920

12. D-Lactate Dehydrogenase, EC 1.1.1.28
   D-lactate + NAD+ <-> H+ + NADH + Pyruvate  (cytosol)
   Genes: (WC3_RS17470 or WC3_RS15765) or (WC3_RS17470 or WC3_RS15765)
   Rhea 16372; KEGG R00704; MetaNetX MNXR101037

13. pyruvate formate lyase, EC 2.3.1.54
   CoA + Pyruvate -> Acetyl-CoA + Formate  (cytosol)
   Genes: (WC3_RS09690 or WC3_RS04400 or WC3_RS00085 or WC3_RS27415 or WC3_RS09125) or (WC3_RS09685 or WC3_RS09130 or WC3_RS00080)
   MetaNetX MNXR4175

14. phosphotransacetylase, EC 2.3.1.8
   Acetyl-CoA + phosphate <-> Acetyl phosphate + CoA  (cytosol)
   Genes: WC3_RS18305 or WP_016230871.1
   MetaNetX MNXR4502

15. acetate kinase, EC 2.7.2.1
   Acetate + ATP <-> Acetyl phosphate + ADP  (cytosol)
   Genes: (WC3_RS04395 or WP_000095707.1 or WC3_RS18300) or (WP_001295545.1 or WC3_RS04395)
   MetaNetX MNXR390

16. acylphosphatase (2), EC 3.6.1.7
   Acetyl phosphate + H2O -> Acetate + H+ + phosphate  (cytosol)
   Genes: WC3_RS10020
   MetaNetX MNXR461

17. Pyrophosphate:acetate phosphotransferase
   Acetate + Diphosphate -> Acetyl phosphate + phosphate  (cytosol)
   Genes: WC3_RS19185 or WP_000855378.1 or WC3_RS20060
   MetaNetX MNXR8294

18. Formate-hydrogen lyase, EC 1.2.1.2, 1.12.1.2
   Formate + H+ -> CO2 + Hydrogen  (cytosol)
   MetaNetX MNXR68996

19. pyruvate oxidase, EC 1.2.2.2
   H2O + Pyruvate + Ubiquinone-8 -> Acetate + CO2 + Ubiquinol-8  (cytosol)
   Genes: WC3_RS09365
   MetaNetX MNXR55841

20. L-Lactate dehydrogenase, irreversible
   2 Ferricytochrome c + L-lactate -> 2 Ferrocytochrome C + 2 H+ + Pyruvate  (cytosol)
   Genes: WC3_RS01845

21. L-Lactate dehydrogenase (ubiquinone), EC 1.1.2.3
   L-lactate + Ubiquinone-8 -> Pyruvate + Ubiquinol-8  (cytosol)
   Genes: WC3_RS01845
   MetaNetX MNXR55668

22. L-Lactate dehydrogenase (menaquinone), EC 1.1.2.3
   L-lactate + Menaquinone 8 -> Menaquinol 8 + Pyruvate  (cytosol)
   Genes: WC3_RS01845
   MetaNetX MNXR69304

23. Lactaldehyde reductase (glycolaldehyde)
   glycolaldehyde + H+ + NADH <-> 1,2-Ethanediol + NAD+  (cytosol)
   Genes: WC3_RS06305 or WP_000013588.1
   MetaNetX MNXR14888

24. Malic Enzyme (NADP), EC 1.1.1.40
   L-malate + NADP+ -> CO2 + NADPH + Pyruvate  (cytosol)
   Genes: WP_000342644.1 or WC3_RS07805
   Rhea 18256; KEGG R00216; MetaNetX MNXR101443

25. Dihydroxyacetone phosphotransferase, EC 2.7.1.121
   glycerone + Phosphoenolpyruvate -> Dihydroxyacetone phosphate + Pyruvate  (cytosol)
   Genes: WC3_RS10970 or WC3_RS10970 or WC3_RS10970 or WC3_RS10975 or WC3_RS10970 or WC3_RS10980
   MetaNetX MNXR1539

26. Methylglyoxal Synthase, EC 4.2.3.3
   Dihydroxyacetone phosphate -> methylglyoxal + phosphate  (cytosol)
   Genes: WC3_RS09995 or WP_000424181.1
   Rhea 17940; KEGG R01016; MetaNetX MNXR101551

27. Lactoylglutathione Lyase, EC 4.4.1.5
   Reduced glutathione + methylglyoxal -> (R)-S-lactoylglutathionate(1-)  (cytosol)
   Genes: WC3_RS14255 or WP_001237796.1
   Rhea 19072; KEGG R02530; MetaNetX MNXR100355

28. Hydroxyacylglutathione Hydrolase, EC 3.1.2.6
   H2O + (R)-S-lactoylglutathionate(1-) -> Reduced glutathione + H+ + D-lactate  (cytosol)
   Genes: WC3_RS20365 or WP_001052715.1
   Rhea 25248; KEGG R01736; MetaNetX MNXR100353

29. D-Lactate dehydrogenase irreversible, EC 1.1.2.4, 1.1.2.5
   2 Ferricytochrome c + D-lactate -> 2 Ferrocytochrome C + 2 H+ + Pyruvate  (cytosol)
   Genes: WC3_RS17470 or WC3_RS15765
   MetaNetX MNXR68632

30. D-lactate dehydrogenase, EC 1.1.2.4
   D-lactate + Ubiquinone-8 -> Pyruvate + Ubiquinol-8  (cytosol)
   Genes: WC3_RS15765 or WC3_RS17470
   MetaNetX MNXR69308

31. phosphoenolpyruvate carboxylase, EC 4.1.1.31
   CO2 + H2O + Phosphoenolpyruvate -> H+ + Oxaloacetate + phosphate  (cytosol)
   Genes: WP_001005586.1 or WC3_RS00060

32. Pyrophosphate:oxaloacetate carboxy-lyase (transphosphorylating)
   Oxaloacetate + Diphosphate -> CO2 + Phosphoenolpyruvate + phosphate  (cytosol)
   Genes: WP_000122080.1 or WC3_RS05735
   MetaNetX MNXR6073

Genes: WC3_RS01310, WP_000183980.1, WP_000153502.1, WC3_RS11185, WP_000044314.1, WC3_RS07845, WC3_RS20505, WC3_RS18400, WC3_RS04395, WP_000095707.1, WC3_RS18300, WP_001295545.1, WC3_RS03115, WP_000816280.1, WC3_RS10020, WC3_RS08450, WC3_RS08455, WC3_RS20050, WC3_RS01930, WC3_RS15310, WP_000737348.1, WP_001058802.1, WC3_RS22100, WP_000741518.1, WC3_RS10970, WC3_RS10975, WC3_RS10980, WC3_RS17470, WC3_RS15765, WC3_RS20365, WP_001052715.1, WP_001013499.1, WC3_RS19920, WC3_RS21510, WC3_RS01935, WC3_RS15600, WC3_RS06305, WP_000013588.1, WC3_RS14255, WP_001237796.1, WC3_RS01845, WP_000342644.1, WC3_RS07805, WC3_RS09995, WP_000424181.1, WC3_RS09690, WC3_RS04400, WC3_RS00085, WC3_RS27415, WC3_RS09125, WC3_RS09685, WC3_RS09130, WC3_RS00080, WC3_RS15780, WC3_RS09365, WP_001005586.1, WC3_RS00060, WC3_RS19185, WP_000855378.1, WC3_RS20060, WP_000122080.1, WC3_RS05735, WC3_RS18305, WP_016230871.1